Histidine metabolism in Bifidobacterium breve ERR2230051
Subsystem of AGORA2 Bifidobacterium breve ERR2230051, a genome-scale metabolic model of Bifidobacterium breve ERR2230051, version 2.01. It holds 11 reactions and 11 genes.

1. ATP phosphoribosyltransferase (ATPPRT), EC 2.4.2.17
   ATP + 5-Phospho-alpha-D-ribose 1-diphosphate => Diphosphate + 1-(5-Phosphoribosyl)-ATP  (cytosol)
   Genes: ERR2230051.contigs.RAST.CDS.346

2. phosphoribosyl-ATP pyrophosphatase (PRATPP), EC 3.6.1.31
   H2O + 1-(5-Phosphoribosyl)-ATP => H+ + Diphosphate + 1-(5-Phosphoribosyl)-AMP  (cytosol)
   Genes: ERR2230051.contigs.RAST.CDS.345 and ERR2230051.contigs.RAST.CDS.1946

3. phosphoribosyl-AMP cyclohydrolase (PRAMPC), EC 3.5.4.19
   H2O + 1-(5-Phosphoribosyl)-AMP => 1-(5-Phosphoribosyl)-5-[(5-phosphoribosylamino)methylideneamino]imidazole-4-carboxamide  (cytosol)
   Genes: ERR2230051.contigs.RAST.CDS.345 and ERR2230051.contigs.RAST.CDS.1946

4. 1-(5-phosphoribosyl)-5-[(5-phosphoribosylamino)methylideneamino)imidazole-4-carboxamide isomerase (PRMICI), EC 5.3.1.16
   1-(5-Phosphoribosyl)-5-[(5-phosphoribosylamino)methylideneamino]imidazole-4-carboxamide <=> 5-[(5-phospho-1-deoxyribulos-1-ylamino)methylideneamino]-1-(5-phosphoribosyl)imidazole-4-carboxamide  (cytosol)
   Genes: ERR2230051.contigs.RAST.CDS.1707

5. Imidazole-glycerol-3-phosphate synthase (IG3PS), EC 2.4.2.-
   L-glutamine + 5-[(5-phospho-1-deoxyribulos-1-ylamino)methylideneamino]-1-(5-phosphoribosyl)imidazole-4-carboxamide => 5-Amino-1-(5-Phospho-D-ribosyl)imidazole-4-carboxamide + D-erythro-1-(Imidazol-4-yl)glycerol 3-phosphate + L-glutamate + H+  (cytosol)
   Genes: ERR2230051.contigs.RAST.CDS.1945 and ERR2230051.contigs.RAST.CDS.1706

6. imidazoleglycerol-phosphate dehydratase (IGPDH), EC 4.2.1.19
   D-erythro-1-(Imidazol-4-yl)glycerol 3-phosphate => H2O + 3-(Imidazol-4-yl)-2-oxopropyl phosphate  (cytosol)
   Genes: ERR2230051.contigs.RAST.CDS.1704

7. Histidinol-phosphate aminotransferase (EC 2.6.1.9) (HSTPTr)
   2-Oxoglutarate + L-Histidinol phosphate <=> L-glutamate + 3-(Imidazol-4-yl)-2-oxopropyl phosphate  (cytosol)
   Genes: unknown gene and ERR2230051.contigs.RAST.CDS.1703

8. L-histidinol:NAD+ oxidoreductase (HISTDOX)
   L-Histidinol + NAD+ <=> H+ + L-Histidinal + NADH  (cytosol)
   Genes: ERR2230051.contigs.RAST.CDS.1702

9. L-histidinal:NAD+ oxidoreductase (HISTLOX)
   H2O + L-Histidinal + NAD+ => 2 H+ + L-histidine + NADH  (cytosol)
   Genes: ERR2230051.contigs.RAST.CDS.1702

10. Imidazole Acetaldeyde Dehydrogenase (IMACTD), EC 1.2.1.3
   H2O + imidazole-4-acetaldehyde + NAD+ => 2 H+ + imidazol-4-ylacetate + NADH  (cytosol)
   Genes: ERR2230051.contigs.RAST.CDS.1019

11. iad[c] amidohydrolase (INHINDH), EC 3.5.1.4
   H2O + Indole-3-acetamide => indole-3-acetate + Ammonium  (cytosol)
   Genes: ERR2230051.contigs.RAST.CDS.148